Zeatin biosynthesis in Pseudomonas aeruginosa
Subsystem of Pseudomonas_aeruginosa_X78812_SEED_model (liaochen1988/Source_code_for_Pseudomonas_Metabolomics_Paper), a genome-scale metabolic model of Pseudomonas aeruginosa. It holds 3 reactions and 2 genes.
The model file names no subsystems; reactions are grouped by the subsystem or pathway that their identifiers have in BiGG, VMH, KEGG or MetaCyc, so a group may be only a fragment of its pathway.

1. UDP-D-xylose:zeatin O-beta-D-xylosyltransferase, EC 2.4.2.40
   UDP-xylose + Zeatin <-> UDP + O-beta-D-Xyloxylzeatin  (cytosol_0)
   Genes: fig|287.6638.peg.2017

2. 2-Isopentenyl-diphosphate:ATP delta2-isopentenyltransferase, EC 2.5.1.-, 2.5.1.112
   ATP + DMAPP <-> PPi + H+ + Isopentenyl-ATP  (cytosol_0)
   Genes: fig|287.6638.peg.5055

3. 2-Isopentenyl-diphosphate:ADP delta2-isopentenyltransferase, EC 2.5.1.-, 2.5.1.112
   ADP + DMAPP <-> PPi + H+ + Isopentenyl-ADP  (cytosol_0)
   Genes: fig|287.6638.peg.5055